agita_genomic (mishakula-group/Dechloromonas_agitata_GSM): chorismate biosynthesis from 3-dehydroquinate
Organism: an organism or community that the file does not name
6 reactions and 5 genes.

1. ATP:shikimate 3-phosphotransferase, EC 2.7.1.71
   ATP-c0 + Shikimate-c0 -> H+-c0 + ADP-c0 + 3-phosphoshikimate-c0  (cytosol)
   Genes: NZ_KI912532_1_635047_634526

2. Shikimate:NADP+ 3-oxidoreductase, EC 1.1.1.25
   NADP-c0 + Shikimate-c0 <-> H+-c0 + NADPH-c0 + 3-Dehydroshikimate-c0  (cytosol)
   Genes: NZ_KI912532_1_1201954_1202766

3. Shikimate:NADP+ 5-oxidoreductase, EC 1.1.1.25
   NADP-c0 + Shikimate-c0 <-> H+-c0 + NADPH-c0 + 5-Dehydroshikimate  (cytosol)
   Genes: NZ_KI912532_1_1201954_1202766

4. Phosphoenolpyruvate:3-phosphoshikimate 5-O-(1-carboxyvinyl)-transferase, EC 2.5.1.19
   Phosphoenolpyruvate-c0 + 3-phosphoshikimate-c0 <-> Phosphate-c0 + 5-O--1-Carboxyvinyl-3-phosphoshikimate-c0  (cytosol)
   Genes: NZ_KI912532_1_3309011_3307737

5. 5-O-(1-Carboxyvinyl)-3-phosphoshikimate phosphate-lyase (chorismate-forming), EC 4.2.3.5, 4.6.1.4
   5-O--1-Carboxyvinyl-3-phosphoshikimate-c0 -> Phosphate-c0 + Chorismate-c0  (cytosol)
   Genes: NZ_KI912532_1_109782_108700

6. 3-Dehydroquinate hydro-lyase, EC 4.2.1.10
   5-Dehydroquinate-c0 -> H2O-c0 + 3-Dehydroshikimate-c0  (cytosol)
   Genes: NZ_KI912532_1_1176062_1176484

Genes: NZ_KI912532_1_109782_108700, NZ_KI912532_1_635047_634526, NZ_KI912532_1_1201954_1202766, NZ_KI912532_1_1176062_1176484, NZ_KI912532_1_3309011_3307737